One subsystem of Path2Models BMID000000140527, a genome-scale metabolic model of Corynebacterium glutamicum (strain ATCC 13032 / DSM 20300 / JCM 1318 / LMG 3730 / NCIMB 10025): 9 reactions and 16 genes.
The model assigns no subsystems; reactions are grouped by the KEGG pathway of their KEGG reaction, so a group may be only a fragment of its pathway. Arrows are two-way because the pipeline did not curate directions.

reaction | equation | compartment | EC | gene rule | PMID
D-Ribulose-5-phosphate 3-epimerase | D-xylulose 5-phosphate(2-) <=> D-ribulose 5-phosphate(2-) | intracellular | 5.1.3.1 | rpe or MetaCyc_GJDM_1581_MONOMER | -
ATP:D-xylulose 5-phosphotransferase | H(+) + D-xylulose 5-phosphate(2-) + ADP <=> ATP + D-Xylulose | intracellular | 2.7.1.17 | xylB | -
UTP:alpha-D-glucose-1-phosphate uridylyltransferase | H(+) + diphosphate(3-) + UDP-D-glucose(2-) <=> H(+) + UTP (3-) + alpha-D-glucose 1-phosphate(2-) | intracellular | 2.7.7.9 | CGL_RS01885 or CGL_RS04430 or MetaCyc_GJDM_374_MONOMER or MetaCyc_GJDM_876_MONOMER | -
UDP-glucose:NAD+ 6-oxidoreductase | H2O + UDP-D-glucose(2-) + 2 NAD(+) <=> 3 H(+) + 2 NADH(2-) + UDP-alpha-D-glucuronate(3-) | intracellular | 1.1.1.22 | CGL_RS01860 or CGL_RS14185 or MetaCyc_GJDM_369_MONOMER or MetaCyc_GJDM_2829_MONOMER | -
D-glucuronate aldose-ketose-isomerase | D-glucopyranuronate <=> D-fructuronate | intracellular | 5.3.1.12 | uxaC | -
D-Galacturonate aldose-ketose-isomerase | D-Tagaturonate <=> alpha-D-galacturonate | intracellular | 5.3.1.12 | uxaC | -
2,5-dioxopentanoate:NADP+ 5-oxidoreductase | H2O + NADP(+) + 2,5-dioxopentanoate <=> 2 H(+) + 2-oxoglutarate + NADPH | intracellular | 1.2.1.-, 1.2.1.26, 1.2.1.3 | CGL_RS02755 or CGL_RS13310 or exaC or MetaCyc_GJDM_455_MONOMER | -
D-altronate hydro-lyase (2-dehydro-3-deoxy-D-gluconate-forming) | H2O + 2-dehydro-3-deoxy-D-gluconate <=> D-altronate | intracellular | 4.2.1.7 | - | -
D-mannonate hydro-lyase | H2O + 2-dehydro-3-deoxy-D-gluconate <=> D-mannonate | intracellular | 4.2.1.8 | - | -

Subsystem: Pentose and glucuronate interconversions